Pyruvate metabolism in Streptococcus agalactiae CNCTC 10/84
Subsystem of 1427374.3 (emmamglass/PATHGENN), a genome-scale metabolic model of Streptococcus agalactiae CNCTC 10/84. It holds 9 reactions and 16 genes.
The model file names no subsystems; reactions are grouped by the subsystem or pathway that their identifiers have in BiGG, VMH, KEGG or MetaCyc, so a group may be only a fragment of its pathway.
Gene identifiers with a prefix, such as sagt:GBSCOH1_1397, appear to be sequence matches in KEGG and can belong to other species.

1. (R)-S-Lactoylglutathione methylglyoxal-lyase (isomerizing) (rxn38132_c), EC 4.4.1.5
   (R)-S-Lactoylglutathione <-> GSH + 2-Oxopropanal  (cytosol)
   Genes: sagt:GBSCOH1_1397 or sag:SAG1478 or ara:Arad_4048

2. Glyoxalase Ii (rxn33079_c), EC 3.1.2.6
   H2O + (R)-S-Lactoylglutathione <-> D-Lactate + GSH + H+  (cytosol)
   Genes: vpn:A21D_03240 or ccb:Clocel_2069 or erm:EYR00_07515 or san:gbs0568 or phx:KGNDJEFE_00345

3. D-Lactate Dehydrogenase (rxn34235_c), EC 1.1.1.28
   NAD + D-Lactate <-> NADH + Pyruvate + H+  (cytosol)
   Genes: san:gbs0668

4. NTP:pyruvate O2-phosphotransferase (rxn01667_c), EC 2.7.1.40
   NTP + Pyruvate <-> NDP + Phosphoenolpyruvate + H+  (cytosol)
   Genes: sagi:MSA_10650

5. Phosphoenolpyruvate Carboxylase (rxn32421_c), EC 4.1.1.31
   H2O + CO2 + Phosphoenolpyruvate <-> Oxaloacetate + Phosphate + H+  (cytosol)
   Genes: sagn:W903_0845

6. Ppdk (rxn20655_c), EC 2.7.9.1
   ATP + Phosphate + Pyruvate -> PPi + AMP + Phosphoenolpyruvate + 2 H+  (cytosol)
   Genes: sagn:W903_1661

7. Pyruvate Formate Lyase (rxn34258_c), EC 2.3.1.54
   CoA + Pyruvate <-> Acetyl-CoA + Formate  (cytosol)
   Genes: san:gbs1772 or sag:SAG0331

8. 'malic' enzyme (rxn37872_c), EC 1.1.1.38, 1.1.1.39
   L-Malate + NAD <-> NADH + CO2 + Pyruvate  (cytosol)
   Genes: sagn:W903_1855

9. Acylphosphatase (rxn34196_c), EC 3.6.1.7
   H2O + Acetylphosphate -> Phosphate + Acetate + H+  (cytosol)
   Genes: sag:SAG1607